Organism: Mus musculus
Category: Metabolic
Propagated by homology from PW024402

Description:
A triglyceride (TG, triacylglycerol, TAG, or triacylglyceride) is an ester derived from glycerol and three fatty acids. Triglycerides are the main constituents of body fat in humans and other animals, as well as vegetable fat. They are also present in the blood to enable the bidirectional transference of adipose fat and blood glucose from the liver, and are a major component of human skin oils. (Wikipedia) De novo biosynthesis of triglycerides is also known as the phosphatidic acid pathway, and it is mainly associated with the liver and adipose tissue. All membrane-localized enzymes are coloured dark green in the image. First, dihydroxyacetone phosphate (or glycerone phosphate) from glycolysis is used by the cytosolic enzyme glycerol-3-phosphate dehydrogenase [NAD(+)] to synthesize sn-glycerol 3-phosphate. Second, the mitochondrial outer membrane enzyme glycerol-3-phosphate acyltransferase esterifies an acyl-group to the sn-1 position of sn-glycerol 3-phosphate to form 1-acyl-sn-glycerol 3-phosphate (lysophosphatidic acid or LPA). The next three steps are localized to the endoplasmic reticulum membrane. The enzyme 1-acyl-sn-glycerol-3-phosphate acyltransferase converts LPA into phosphatidic acid (1,2-diacyl-sn-glycerol 3-phosphate) by esterifying an acyl-group to the sn-2 position of the glycerol backbone. Next, magnesium-dependent phosphatidate phosphatase catalyzes the conversion of phosphatidic acid into diacylglycerol. Last, the enzyme diacylglycerol O-acyltransferase synthesizes triacylglycerol from diacylglycerol and a fatty acyl-CoA.

Proteins:
Glycerol-3-phosphate dehydrogenase [NAD(+)], cytoplasmic (Gpd1, P13707); Glycerol-3-phosphate dehydrogenase [NAD(+)], cytoplasmic (Gpd1, Q5DTS5); Glycerol-3-phosphate acyltransferase; 1-acyl-sn-glycerol-3-phosphate acyltransferase

Genes in the diagram:
Gpam, Agpat1, Lpin1, Dgat1

Metabolites:
cis-Vaccenoyl-CoA; Coenzyme A; DG(22:1(13Z)/18:1(11Z)/0:0); Dihydroxyacetone phosphate; Erucoyl-CoA; Glycerol 3-phosphate; Hydrogen Ion; Linoleoyl-CoA; LysoPA(22:1(13Z)/0:0); NAD; NADH; PA(22:1(13Z)/18:1(11Z)); Phosphate; TG(22:1(13Z)/18:1(11Z)/18:2(9Z,12Z)); Water

Reactions among these elements:
1. Dihydroxyacetone phosphate + NADH => Glycerol 3-phosphate + NAD; enzyme: Glycerol-3-phosphate dehydrogenase [NAD(+)], cytoplasmic (Gpd1)
2. Erucoyl-CoA + Glycerol 3-phosphate => Coenzyme A + LysoPA(22:1(13Z)/0:0); enzyme: Glycerol-3-phosphate acyltransferase (Gpam)
3. LysoPA(22:1(13Z)/0:0) + cis-Vaccenoyl-CoA => Coenzyme A + PA(22:1(13Z)/18:1(11Z)); enzyme: 1-Acyl-sn-glycerol-3-phosphate acyltransferase
4. PA(22:1(13Z)/18:1(11Z)) + Water => DG(22:1(13Z)/18:1(11Z)/0:0) + Phosphate; enzyme: Phosphatidate phosphatase
5. DG(22:1(13Z)/18:1(11Z)/0:0) + Linoleoyl-CoA => TG(22:1(13Z)/18:1(11Z)/18:2(9Z,12Z)) + Coenzyme A; enzyme: Diacylglycerol O-acyltransferase

Pathway: De Novo Triacylglycerol Biosynthesis TG(22:1(13Z)/18:1(11Z)/18:2(9Z,12Z)) (PW138557)